# Metabolic pathways - Sinomonas puerhi (part 8 of 8)
KEGG pathway spue01100
Organism: Sinomonas puerhi (Prokaryotes > Bacteria > Actinomycetota > Sinomonas)
Projected from a reference pathway through KEGG orthologs, so not all of it need apply to this organism.

[Further reactions]
- Dolichyl phosphate D-mannose <=> GDP-mannose + Dolichyl phosphate. GDP-mannose + Dolichyl phosphate <=> GDP + Dolichyl phosphate D-mannose (R01009, EC 2.4.1.83). Catalysed by dolichol-phosphate mannosyltransferase: AB5L97_09605.
- D-Ribose <=> D-Ribose 5-phosphate. ATP + D-Ribose <=> ADP + D-Ribose 5-phosphate (R01051, EC 2.7.1.15). Catalysed by ribokinase: AB5L97_02180.
- O-Acetyl-L-homoserine <=> L-Homocysteine. O-Acetyl-L-homoserine + Hydrogen sulfide <=> L-Homocysteine + Acetate (R01287, EC 2.5.1.49). Catalysed by O-acetylhomoserine (thiol)-lyase: AB5L97_02415, AB5L97_06940.
- 5-Methylcytosine <=> Thymine. 5-Methylcytosine + H2O <=> Thymine + Ammonia (R01411, EC 3.5.4.1). Catalysed by cytosine/creatinine deaminase: AB5L97_04620.
- D-Xylose <=> D-Xylonolactone. D-Xylose + NAD+ <=> D-Xylonolactone + NADH + H+ (R01429, EC 1.1.1.121, 1.1.1.175). Catalysed by D-xylose 1-dehydrogenase (NADP+, D-xylono-1,5-lactone-forming): AB5L97_00340.
- D-Xylose <=> D-Xylonolactone. D-Xylose + NADP+ <=> D-Xylonolactone + NADPH + H+ (R01430, EC 1.1.1.179). Catalysed by D-xylose 1-dehydrogenase (NADP+, D-xylono-1,5-lactone-forming): AB5L97_00340.
- D-Xylose <=> D-Xylulose (R01432, EC 5.3.1.5). Catalysed by xylose isomerase: xylA.
- D-Xylose <=> Xylitol. Xylitol + Oxygen <=> D-Xylose + Hydrogen peroxide (R07152, EC 1.1.3.41). Catalysed by alditol oxidase: AB5L97_02305.
- Deoxycytidine <=> dCMP. dCMP + H2O <=> Deoxycytidine + Orthophosphate (R01664, EC 3.1.3.5). Catalysed by 5'-nucleotidase: AB5L97_02025.
- 2-Keto-D-gluconic acid <=> D-Gluconic acid. D-Gluconic acid + FAD <=> 2-Keto-D-gluconic acid + FADH2 (R01741, EC 1.1.99.3). Catalysed by gluconate 2-dehydrogenase alpha chain: AB5L97_03075.
- O-Acetyl-L-homoserine <=> L-Homoserine. Acetyl-CoA + L-Homoserine <=> CoA + O-Acetyl-L-homoserine (R01776, EC 2.3.1.31). Catalysed by homoserine O-acetyltransferase/O-succinyltransferase: AB5L97_06945.
- Quinate <=> 3-Dehydroquinate. Quinate + NAD+ <=> 3-Dehydroquinate + NADH + H+ (R01872, EC 1.1.1.24). Catalysed by quinate/shikimate dehydrogenase (NAD+): AB5L97_18740, AB5L97_19040.
- O-Acetyl-L-homoserine <=> L-Homocysteine. O-Acetyl-L-homoserine + Thiosulfate + Thioredoxin + H+ <=> L-Homocysteine + Sulfite + Thioredoxin disulfide + Acetate (R02026). Catalysed by cystathionine gamma-synthase: AB5L97_03700, AB5L97_14265; O-acetylhomoserine (thiol)-lyase: AB5L97_02415, AB5L97_06940.
- Imidazole-4-acetaldehyde <=> Imidazole-4-acetate. Imidazole-4-acetaldehyde + NAD+ + H2O <=> Imidazole-4-acetate + NADH + H+ (R04065, EC 1.2.1.3). Catalysed by aldehyde dehydrogenase (NAD+): AB5L97_18405.
- Mannitol <=> D-Mannitol 1-phosphate. D-Mannitol 1-phosphate + H2O <=> Mannitol + Orthophosphate (R02167, EC 3.1.3.22). Catalysed by mannitol-1-/sugar-/sorbitol-6-phosphatase: AB5L97_05270.
- D-Mannitol 1-phosphate <=> D-Fructose 6-phosphate. D-Mannitol 1-phosphate + NAD+ <=> D-Fructose 6-phosphate + NADH + H+ (R00758, EC 1.1.1.17). Catalysed by mannitol-1-phosphate 5-dehydrogenase: AB5L97_14885.
- Nicotinamide-beta-riboside <=> Nicotinamide. Nicotinamide-beta-riboside + Orthophosphate <=> Nicotinamide + alpha-D-Ribose 1-phosphate (R02294, EC 2.4.2.1). Catalysed by purine-nucleoside phosphorylase: AB5L97_06705.
- Nicotinamide-beta-riboside <=> Nicotinamide D-ribonucleotide. Nicotinamide D-ribonucleotide + H2O <=> Nicotinamide-beta-riboside + Orthophosphate (R02323, EC 3.1.3.5). Catalysed by 5'-nucleotidase: AB5L97_02025.
- Nicotinamide D-ribonucleotide <=> NAD+. NAD+ + H2O <=> AMP + Nicotinamide D-ribonucleotide (R00103, EC 3.6.1.22). Catalysed by NAD+ diphosphatase: nudC.
- Nicotinamide D-ribonucleotide <=> NAD+. ATP + Nicotinamide D-ribonucleotide <=> Diphosphate + NAD+ (R00137, EC 2.7.7.18). Catalysed by nicotinate-nucleotide adenylyltransferase: nadD.
- Nicotinamide D-ribonucleotide <=> Nicotinate D-ribonucleotide. Nicotinamide D-ribonucleotide + H2O <=> Nicotinate D-ribonucleotide + Ammonia (R02322, EC 3.5.1.42). Catalysed by nicotinamide-nucleotide amidase: AB5L97_07475.
- L-Rhamnose <=> L-Rhamnulose (R02437, EC 5.3.1.14). Catalysed by L-rhamnose isomerase / sugar isomerase: rhaI (AB5L97_15220).
- L-Rhamnulose <=> L-Rhamnulose 1-phosphate. ATP + L-Rhamnulose <=> ADP + L-Rhamnulose 1-phosphate (R03014, EC 2.7.1.5). Catalysed by rhamnulokinase: AB5L97_15210.
- Deoxycytidine <=> Deoxyuridine. Deoxycytidine + H2O <=> Deoxyuridine + Ammonia (R02485, EC 3.5.4.5). Catalysed by cytidine deaminase: AB5L97_06120.
- Deoxyuridine <=> dUMP. ATP + Deoxyuridine <=> ADP + dUMP (R02099, EC 2.7.1.21). Catalysed by thymidine kinase: AB5L97_08560.
- Deoxyuridine <=> dUMP. dUMP + H2O <=> Deoxyuridine + Orthophosphate (R02102, EC 3.1.3.5). Catalysed by 5'-nucleotidase: AB5L97_02025.
- Deoxyuridine <=> Uracil. Deoxyuridine + Orthophosphate <=> Uracil + 2-Deoxy-D-ribose 1-phosphate (R02484, EC 2.4.2.4, 2.4.2.1). Catalysed by thymidine phosphorylase: AB5L97_06125; purine-nucleoside phosphorylase: AB5L97_06705.
- Mannitol <=> D-Mannitol 1-phosphate. Protein N(pi)-phospho-L-histidine + Mannitol <=> Protein histidine + D-Mannitol 1-phosphate (R02704, EC 2.7.1.197). Catalysed by mannitol PTS system EIICBA or EIICB component: AB5L97_14890.
- beta-D-Fructose 6-phosphate <=> alpha-D-Glucose 6-phosphate. alpha-D-Glucose 6-phosphate <=> beta-D-Fructose 6-phosphate (R02740, EC 5.3.1.9). Catalysed by glucose-6-phosphate isomerase: AB5L97_09140.
- 2-Deoxy-D-ribose 5-phosphate <=> D-Glyceraldehyde 3-phosphate. 2-Deoxy-D-ribose 5-phosphate <=> D-Glyceraldehyde 3-phosphate + Acetaldehyde (R01066, EC 4.1.2.4). Catalysed by deoxyribose-phosphate aldolase: deoC (AB5L97_06665).
- 2-Deoxy-D-ribose 5-phosphate <=> Deoxyribose. 2-Deoxy-D-ribose 5-phosphate + ADP <=> Deoxyribose + ATP (R02750, EC 2.7.1.15). Catalysed by ribokinase: AB5L97_02180.
- 3-Oxoacyl-[acyl-carrier protein] <=> (3R)-3-Hydroxyacyl-[acyl-carrier protein]. (3R)-3-Hydroxyacyl-[acyl-carrier protein] + NADP+ <=> 3-Oxoacyl-[acyl-carrier protein] + NADPH + H+ (R02767, EC 1.1.1.100). Catalysed by 3-oxoacyl-[acyl-carrier protein] reductase: AB5L97_00110, AB5L97_07750, AB5L97_09270, AB5L97_09395.
- (3R)-3-Hydroxyacyl-[acyl-carrier protein] <=> trans-2,3-Dehydroacyl-[acyl-carrier protein]. (3R)-3-Hydroxyacyl-[acyl-carrier protein] <=> trans-2,3-Dehydroacyl-[acyl-carrier protein] + H2O (R10208, EC 4.2.1.59). Catalysed by 3-hydroxyacyl-[acyl-carrier-protein] dehydratase: fabZ.
- UDP-N-acetylmuramoyl-L-alanine <=> UDP-N-acetylmuramoyl-L-alanyl-D-glutamate. ATP + UDP-N-acetylmuramoyl-L-alanine + D-Glutamate <=> ADP + Orthophosphate + UDP-N-acetylmuramoyl-L-alanyl-D-glutamate (R02783, EC 6.3.2.9). Catalysed by UDP-N-acetylmuramoylalanine--D-glutamate ligase: murD (AB5L97_08250).
- UDP-N-acetylmuramoyl-L-alanyl-gamma-D-glutamyl-L-lysine <=> UDPMurNAc(oyl-L-Ala-D-gamma-Glu-L-Lys-D-Ala-D-Ala). ATP + UDP-N-acetylmuramoyl-L-alanyl-gamma-D-glutamyl-L-lysine + D-Alanyl-D-alanine <=> ADP + Orthophosphate + UDPMurNAc(oyl-L-Ala-D-gamma-Glu-L-Lys-D-Ala-D-Ala) (R04573, EC 6.3.2.10). Catalysed by UDP-N-acetylmuramoyl-tripeptide--D-alanyl-D-alanine ligase: murF.
- UDPMurNAc(oyl-L-Ala-D-gamma-Glu-L-Lys-D-Ala-D-Ala) <=> MurAc(oyl-L-Ala-D-gamma-Glu-L-Lys-D-Ala-D-Ala)-diphospho-undecaprenol. UDPMurNAc(oyl-L-Ala-D-gamma-Glu-L-Lys-D-Ala-D-Ala) + di-trans,poly-cis-Undecaprenyl phosphate <=> UMP + MurAc(oyl-L-Ala-D-gamma-Glu-L-Lys-D-Ala-D-Ala)-diphospho-undecaprenol (R05629, EC 2.7.8.13). Catalysed by phospho-N-acetylmuramoyl-pentapeptide-transferase: mraY.
- MurAc(oyl-L-Ala-D-gamma-Glu-L-Lys-D-Ala-D-Ala)-diphospho-undecaprenol <=> Undecaprenyl-diphospho-N-acetylmuramoyl-(N-acetylglucosamine)-L-alanyl-gamma-D-glutamyl-L-lysyl-D-alanyl-D-alanine. MurAc(oyl-L-Ala-D-gamma-Glu-L-Lys-D-Ala-D-Ala)-diphospho-undecaprenol + UDP-N-acetyl-alpha-D-glucosamine <=> Undecaprenyl-diphospho-N-acetylmuramoyl-(N-acetylglucosamine)-L-alanyl-gamma-D-glutamyl-L-lysyl-D-alanyl-D-alanine + UDP (R05662, EC 2.4.1.227). Catalysed by UDP-N-acetylglucosamine--N-acetylmuramyl-(pentapeptide) pyrophosphoryl-undecaprenol N-acetylglucosamine transferase: murG.
- Undecaprenyl-diphospho-N-acetylmuramoyl-(N-acetylglucosamine)-L-alanyl-gamma-D-glutamyl-L-lysyl-D-alanyl-D-alanine <=> Undecaprenyl-diphospho-N-acetylmuramoyl-(N-acetylglucosamine)-L-alanyl-gamma-D-glutamyl-L-lysyl-(L-alanyl)-D-alanyl-D-alanine. L-Alanyl-tRNA + Undecaprenyl-diphospho-N-acetylmuramoyl-(N-acetylglucosamine)-L-alanyl-gamma-D-glutamyl-L-lysyl-D-alanyl-D-alanine <=> tRNA(Ala) + Undecaprenyl-diphospho-N-acetylmuramoyl-(N-acetylglucosamine)-L-alanyl-gamma-D-glutamyl-L-lysyl-(L-alanyl)-D-alanyl-D-alanine (R08779, EC 2.3.2.10). Catalysed by serine/alanine adding enzyme: AB5L97_04340.
- XTP <=> Xanthosine 5'-phosphate. XTP + H2O <=> Xanthosine 5'-phosphate + Diphosphate (R02720, EC 3.6.1.66). Catalysed by XTP/dITP diphosphohydrolase: rdgB.
- Pantetheine <=> Pantetheine 4'-phosphate. ATP + Pantetheine <=> ADP + Pantetheine 4'-phosphate (R02971, EC 2.7.1.33). Catalysed by type I pantothenate kinase: coaA.
- 3-Mercaptolactate <=> Mercaptopyruvate. 3-Mercaptolactate + NAD+ <=> Mercaptopyruvate + NADH + H+ (R03104, EC 1.1.1.27). Catalysed by L-lactate dehydrogenase: AB5L97_15035.
- UDP-N-acetylmuramoyl-L-alanine <=> UDP-N-acetylmuramate. ATP + UDP-N-acetylmuramate + L-Alanine <=> ADP + Orthophosphate + UDP-N-acetylmuramoyl-L-alanine (R03193, EC 6.3.2.8). Catalysed by UDP-N-acetylmuramate--alanine ligase: murC (AB5L97_08265).
- O-Acetyl-L-homoserine <=> L-Cystathionine. O-Acetyl-L-homoserine + L-Cysteine <=> L-Cystathionine + Acetate (R03217, EC 2.5.1.48). Catalysed by cystathionine gamma-synthase: AB5L97_03700, AB5L97_14265.
- 4-Trimethylammoniobutanal <=> 4-Trimethylammoniobutanoate. 4-Trimethylammoniobutanal + NAD+ + H2O <=> 4-Trimethylammoniobutanoate + NADH + H+ (R03283, EC 1.2.1.3). Catalysed by aldehyde dehydrogenase (NAD+): AB5L97_18405.
- 3-Hydroxyphenylacetate <=> 3,4-Dihydroxyphenylacetate. 3-Hydroxyphenylacetate + Oxygen + NADH + H+ <=> 3,4-Dihydroxyphenylacetate + NAD+ + H2O (R03299, EC 1.14.14.9). Catalysed by 4-hydroxyphenylacetate 3-monooxygenase: AB5L97_17855.
- 2-Carboxy-2,5-dihydro-5-oxofuran-2-acetate <=> 3-Carboxy-cis,cis-muconate (R03307, EC 5.5.1.2). Catalysed by 3-carboxy-cis,cis-muconate cycloisomerase: AB5L97_16280.
- 2-Carboxy-2,5-dihydro-5-oxofuran-2-acetate <=> 2-Oxo-2,3-dihydrofuran-5-acetate. 2-Carboxy-2,5-dihydro-5-oxofuran-2-acetate <=> 2-Oxo-2,3-dihydrofuran-5-acetate + CO2 (R03470, EC 4.1.1.44). Catalysed by 4-carboxymuconolactone decarboxylase: AB5L97_15935, AB5L97_16900; 3-oxoadipate enol-lactonase / 4-carboxymuconolactone decarboxylase: AB5L97_18550.
- Carbamate <=> Carbamoyl phosphate. ATP + Carbamate <=> ADP + Carbamoyl phosphate (R01395, EC 6.3.5.5). Catalysed by carbamoyl-phosphate synthase large subunit: carB; carbamoyl-phosphate synthase small subunit: carA.
- D-Allose 6-phosphate <=> D-Allulose 6-phosphate (R09030, EC 5.3.1.6). Catalysed by ribose 5-phosphate isomerase B: AB5L97_10660, AB5L97_16200, AB5L97_16505.
- L-Selenocysteine <=> L-Alanine + Hydrogen selenide. L-Selenocysteine + Reduced acceptor <=> Hydrogen selenide + L-Alanine + Acceptor (R03599, EC 4.4.1.16). Catalysed by cysteine desulfurase / selenocysteine lyase: AB5L97_06530.
- Aminoacetone <=> Methylglyoxal. Aminoacetone + H2O + Oxygen <=> Methylglyoxal + Ammonia + Hydrogen peroxide (R02529, EC 1.4.3.21). Catalysed by primary-amine oxidase: AB5L97_11500.
- Phylloquinone <=> Phylloquinol. Phylloquinone + NADH + H+ <=> Phylloquinol + NAD+ (R03816, EC 1.6.5.2). Catalysed by NAD(P)H dehydrogenase (quinone): AB5L97_16390.
- Glutaminyl-tRNA <=> L-Glutamyl-tRNA(Gln). Glutaminyl-tRNA + L-Glutamate + Orthophosphate + ADP <=> L-Glutamyl-tRNA(Gln) + L-Glutamine + ATP + H2O (R03905, EC 6.3.5.7). Catalysed by aspartyl-tRNA(Asn)/glutamyl-tRNA(Gln) amidotransferase subunit A: gatA (AB5L97_06835), AB5L97_17730; aspartyl-tRNA(Asn)/glutamyl-tRNA(Gln) amidotransferase subunit B: gatB (AB5L97_06840); aspartyl-tRNA(Asn)/glutamyl-tRNA(Gln) amidotransferase subunit C: gatC (AB5L97_06830).
- 3-Hydroxyisovaleryl-CoA <=> 3-Methylcrotonyl-CoA. 3-Hydroxyisovaleryl-CoA <=> 3-Methylcrotonyl-CoA + H2O (R04137, EC 4.2.1.17). Catalysed by enoyl-CoA hydratase: AB5L97_19045.
- alpha-D-Galactosyl-(1->4)-beta-D-galactosyl-(1->4)-beta-D-glucosyl-(1<->1)-ceramide <=> Lactosylceramide. alpha-D-Galactosyl-(1->4)-beta-D-galactosyl-(1->4)-beta-D-glucosyl-(1<->1)-ceramide + H2O <=> D-Galactose + Lactosylceramide (R03618, EC 3.2.1.22). Catalysed by alpha-galactosidase: AB5L97_15520.
- (2S,3S)-3-Hydroxy-2-methylbutanoyl-CoA <=> 2-Methylbut-2-enoyl-CoA. (2S,3S)-3-Hydroxy-2-methylbutanoyl-CoA <=> 2-Methylbut-2-enoyl-CoA + H2O (R04204, EC 4.2.1.17). Catalysed by enoyl-CoA hydratase: AB5L97_19045.
- 2-Methylbut-2-enoyl-CoA <=> (S)-2-Methylbutanoyl-CoA. (S)-2-Methylbutanoyl-CoA + Acceptor <=> 2-Methylbut-2-enoyl-CoA + Reduced acceptor (R03172, EC 1.3.8.5, 1.3.8.7). Catalysed by acyl-CoA dehydrogenase: AB5L97_02080; short-chain 2-methylacyl-CoA dehydrogenase: AB5L97_07200.
- 2-Hydroxy-2-hydropyrone-4,6-dicarboxylate <=> 2-Pyrone-4,6-dicarboxylate. 2-Hydroxy-2-hydropyrone-4,6-dicarboxylate + NAD+ <=> 2-Pyrone-4,6-dicarboxylate + NADH + H+ (R04278, EC 1.1.1.312). Catalysed by 2-hydroxy-4-carboxymuconate semialdehyde hemiacetal dehydrogenase: AB5L97_18175.
- 2-Pyrone-4,6-dicarboxylate <=> (1E)-4-Oxobut-1-ene-1,2,4-tricarboxylate. 2-Pyrone-4,6-dicarboxylate + H2O <=> (1E)-4-Oxobut-1-ene-1,2,4-tricarboxylate (R04277, EC 3.1.1.57). Catalysed by 2-pyrone-4,6-dicarboxylate lactonase: AB5L97_18185.
- 2-Hydroxy-2-hydropyrone-4,6-dicarboxylate <=> 2-Pyrone-4,6-dicarboxylate. 2-Hydroxy-2-hydropyrone-4,6-dicarboxylate + NADP+ <=> 2-Pyrone-4,6-dicarboxylate + NADPH + H+ (R04279, EC 1.1.1.312). Catalysed by 2-hydroxy-4-carboxymuconate semialdehyde hemiacetal dehydrogenase: AB5L97_18175.
- O-1-Alk-1-enyl-2-acyl-sn-glycero-3-phosphoethanolamine <=> 1-Alkenyl-2-acylglycerol. O-1-Alk-1-enyl-2-acyl-sn-glycero-3-phosphoethanolamine + H2O <=> 1-Alkenyl-2-acylglycerol + Ethanolamine phosphate (R07381, EC 3.1.4.3). Catalysed by phospholipase C: AB5L97_04535, AB5L97_17270.
- 4-Carboxy-4-hydroxy-2-oxoadipate <=> (1E)-4-Oxobut-1-ene-1,2,4-tricarboxylate. 4-Carboxy-4-hydroxy-2-oxoadipate <=> (1E)-4-Oxobut-1-ene-1,2,4-tricarboxylate + H2O (R04478, EC 4.2.1.83). Catalysed by 4-oxalmesaconate hydratase: AB5L97_18195.
- GM3 <=> Lactosylceramide. Lactosylceramide + N-Acetylneuraminate <=> GM3 + H2O (R03491, EC 3.2.1.18). Catalysed by sialidase-1: AB5L97_02565.
- Phenylpropanoate <=> cis-3-(Carboxy-ethyl)-3,5-cyclo-hexadiene-1,2-diol. Phenylpropanoate + Oxygen + NADH + H+ <=> cis-3-(Carboxy-ethyl)-3,5-cyclo-hexadiene-1,2-diol + NAD+ (R06782, EC 1.14.12.19). Catalysed by 3-phenylpropionate/trans-cinnamate dioxygenase ferredoxin reductase component: AB5L97_02225, AB5L97_04095, AB5L97_05075, AB5L97_12365, AB5L97_18395; 3-phenylpropionate/trans-cinnamate dioxygenase ferredoxin component: AB5L97_02230, AB5L97_04685.
- 5-Hydroxyindoleacetaldehyde <=> 5-Hydroxyindoleacetate. 5-Hydroxyindoleacetaldehyde + NAD+ + H2O <=> 5-Hydroxyindoleacetate + H+ + NADH (R04903, EC 1.2.1.3). Catalysed by aldehyde dehydrogenase (NAD+): AB5L97_18405.
- L-Selenocysteine <=> L-Selenocystathionine. O-Phosphorylhomoserine + L-Selenocysteine <=> L-Selenocystathionine + Orthophosphate (R04944, EC 2.5.1.48). Catalysed by cystathionine gamma-synthase: AB5L97_03700, AB5L97_14265.
- Selenohomocysteine <=> L-Selenomethionine. Selenohomocysteine + 5-Methyltetrahydropteroyltri-L-glutamate <=> L-Selenomethionine + Tetrahydropteroyltri-L-glutamate (R09365, EC 2.1.1.14). Catalysed by 5-methyltetrahydropteroyltriglutamate--homocysteine methyltransferase: metE, AB5L97_16090.
- L-Selenomethionine <=> Selenomethionyl-tRNA(Met). ATP + L-Selenomethionine + tRNA(Met) <=> AMP + Diphosphate + Selenomethionyl-tRNA(Met) (R04773, EC 6.1.1.10). Catalysed by methionyl-tRNA synthetase: metG (AB5L97_11270).
- L-Selenocysteine <=> L-Selenocystathionine. O-Succinyl-L-homoserine + L-Selenocysteine <=> L-Selenocystathionine + Succinate (R04946, EC 2.5.1.48). Catalysed by cystathionine gamma-synthase: AB5L97_03700, AB5L97_14265.
- D-Urobilinogen <=> Bilirubin beta-diglucuronide. Bilirubin beta-diglucuronide + 2 H2O + 3 Reduced acceptor <=> D-Urobilinogen + 2 D-Glucuronate + 3 Acceptor (R04979, EC 3.2.1.31). Catalysed by beta-glucuronidase: uidA.
- trans-3-Chloroacrylic acid <=> trans-3-Chloroallyl aldehyde. trans-3-Chloroallyl aldehyde + H2O <=> trans-3-Chloroacrylic acid + 2 H+ (R05237, EC 1.2.1.3). Catalysed by aldehyde dehydrogenase (NAD+): AB5L97_18405.
- trans-3-Chloroallyl aldehyde <=> trans-3-Chloro-2-propene-1-ol. trans-3-Chloro-2-propene-1-ol + NAD+ <=> trans-3-Chloroallyl aldehyde + NADH + H+ (R05233, EC 1.1.1.1). Catalysed by alcohol dehydrogenase, propanol-preferring: AB5L97_02530, AB5L97_04060, AB5L97_09465, AB5L97_16930, adhP.
- cis-3-Chloroacrylic acid <=> cis-3-Chloroallyl aldehyde. cis-3-Chloroallyl aldehyde + H2O <=> cis-3-Chloroacrylic acid + 2 H+ (R05238, EC 1.2.1.3). Catalysed by aldehyde dehydrogenase (NAD+): AB5L97_18405.
- cis-3-Chloroallyl aldehyde <=> cis-3-Chloro-2-propene-1-ol. cis-3-Chloro-2-propene-1-ol + NAD+ <=> cis-3-Chloroallyl aldehyde + NADH + H+ (R05234, EC 1.1.1.1). Catalysed by alcohol dehydrogenase, propanol-preferring: AB5L97_02530, AB5L97_04060, AB5L97_09465, AB5L97_16930, adhP.
- Chloroacetic acid <=> Chloroacetaldehyde. Chloroacetaldehyde + NAD+ + H2O <=> Chloroacetic acid + NADH + H+ (R05286, EC 1.2.1.3). Catalysed by aldehyde dehydrogenase (NAD+): AB5L97_18405.
- Chloroacetic acid <=> Glycolate. Chloroacetic acid + H2O <=> Glycolate + Hydrochloric acid (R05287, EC 3.8.1.2). Catalysed by 2-haloacid dehalogenase: AB5L97_02060.
- Adipate semialdehyde <=> Adipate. Adipate semialdehyde + NADP+ + H2O <=> Adipate + NADPH + H+ (R05099, EC 1.2.1.4). Catalysed by NADP-dependent aldehyde dehydrogenase: AB5L97_15185.
- cis-2-Chloro-4-carboxymethylenebut-2-en-1,4-olide <=> 2-Chloromaleylacetate. cis-2-Chloro-4-carboxymethylenebut-2-en-1,4-olide + H2O <=> 2-Chloromaleylacetate (R05511, EC 3.1.1.45). Catalysed by carboxymethylenebutenolidase: AB5L97_03990, AB5L97_04225.
- 4-Chlorocatechol <=> 5-Chloro-2-hydroxymuconic semialdehyde. 4-Chlorocatechol + Oxygen <=> 5-Chloro-2-hydroxymuconic semialdehyde (R05406, EC 1.13.11.2). Catalysed by catechol 2,3-dioxygenase: AB5L97_11020.
- D-Galactarate <=> 5-Dehydro-4-deoxy-D-glucarate. D-Galactarate <=> 5-Dehydro-4-deoxy-D-glucarate + H2O (R05608, EC 4.2.1.42). Catalysed by L-talarate/galactarate dehydratase: AB5L97_19230.
- L-Allothreonine <=> Glycine. L-Allothreonine <=> Glycine + Acetaldehyde (R06171, EC 4.1.2.48). Catalysed by threonine aldolase: AB5L97_08710.
- (R)-Lipoate <=> Lipoyl-AMP. ATP + (R)-Lipoate <=> Diphosphate + Lipoyl-AMP (R07770, EC 6.3.1.20). Catalysed by lipoate---protein ligase: AB5L97_09330.
- 2-Fluorobenzoate <=> 2-Fluorocyclohexadiene-cis,cis-1,2-diol-1-carboxylate. 2-Fluorobenzoate + NADH + H+ + Oxygen <=> 2-Fluorocyclohexadiene-cis,cis-1,2-diol-1-carboxylate + NAD+ (R08100, EC 1.14.12.10). Catalysed by benzoate/toluate 1,2-dioxygenase subunit alpha: benA; benzoate/toluate 1,2-dioxygenase subunit beta: benB; benzoate/toluate 1,2-dioxygenase reductase component: benC.
- 3-Fluorobenzoate <=> 5-Fluorocyclohexadiene-cis,cis-1,2-diol-1-carboxylate. 3-Fluorobenzoate + NADH + H+ + Oxygen <=> 5-Fluorocyclohexadiene-cis,cis-1,2-diol-1-carboxylate + NAD+ (R08109, EC 1.14.12.10). Catalysed by benzoate/toluate 1,2-dioxygenase subunit alpha: benA; benzoate/toluate 1,2-dioxygenase subunit beta: benB; benzoate/toluate 1,2-dioxygenase reductase component: benC.
- 5-Fluorocyclohexadiene-cis,cis-1,2-diol-1-carboxylate <=> 4-Fluorocatechol. 5-Fluorocyclohexadiene-cis,cis-1,2-diol-1-carboxylate + NAD+ <=> 4-Fluorocatechol + NADH + CO2 + H+ (R08112, EC 1.3.1.25). Catalysed by dihydroxycyclohexadiene carboxylate dehydrogenase: AB5L97_11855.
- 4-Fluorocatechol <=> 3-Fluoro-cis,cis-muconate. 4-Fluorocatechol + Oxygen <=> 3-Fluoro-cis,cis-muconate (R08115, EC 1.13.11.1). Catalysed by catechol 1,2-dioxygenase: catA.
- 4-Fluoromuconolactone <=> 2-Maleylacetate. 4-Fluoromuconolactone + H2O <=> 2-Maleylacetate + Hydrofluoric acid (R08121, EC 3.1.1.45). Catalysed by carboxymethylenebutenolidase: AB5L97_03990, AB5L97_04225.
- 4-Fluorobenzoate <=> 4-Fluorocyclohexadiene-cis,cis-1,2-diol-1-carboxylate. 4-Fluorobenzoate + NADH + H+ + Oxygen <=> 4-Fluorocyclohexadiene-cis,cis-1,2-diol-1-carboxylate + NAD+ (R08110, EC 1.14.12.10). Catalysed by benzoate/toluate 1,2-dioxygenase subunit alpha: benA; benzoate/toluate 1,2-dioxygenase subunit beta: benB; benzoate/toluate 1,2-dioxygenase reductase component: benC.
- 4-Fluorocyclohexadiene-cis,cis-1,2-diol-1-carboxylate <=> 4-Fluorocatechol. 4-Fluorocyclohexadiene-cis,cis-1,2-diol-1-carboxylate + NAD+ <=> 4-Fluorocatechol + NADH + CO2 + H+ (R08113, EC 1.3.1.25). Catalysed by dihydroxycyclohexadiene carboxylate dehydrogenase: AB5L97_11855.
- 1D-chiro-Inositol <=> 1-Keto-D-chiro-inositol. 1D-chiro-Inositol + NAD+ <=> 1-Keto-D-chiro-inositol + NADH + H+ (R09951, EC 1.1.1.369). Catalysed by myo-inositol 2-dehydrogenase / D-chiro-inositol 1-dehydrogenase: iolG, AB5L97_04850, AB5L97_04890, AB5L97_04940, AB5L97_04965.
- Linamarin <=> Acetone cyanohydrin. Linamarin + H2O <=> Acetone cyanohydrin + beta-D-Glucose (R10040, EC 3.2.1.21). Catalysed by beta-glucosidase: AB5L97_13865.
- Propan-2-ol <=> Acetone. Propan-2-ol + NAD+ <=> Acetone + NADH + H+ (R10703, EC 1.1.1.-). Catalysed by alcohol dehydrogenase: AB5L97_01615, AB5L97_15265; alcohol dehydrogenase: adh; NAD+-dependent secondary alcohol dehydrogenase Adh1: AB5L97_05450.
- (S)-2-Aminobutanoate <=> 2-Oxobutanoate. (S)-2-Aminobutanoate + 2-Oxoglutarate <=> 2-Oxobutanoate + L-Glutamate (R10991, EC 2.6.1.42). Catalysed by branched-chain amino acid aminotransferase: AB5L97_11250.
- (R)-Lipoate <=> Enzyme N6-(lipoyl)lysine. ATP + (R)-Lipoate + [Lipoyl-carrier protein]-L-lysine <=> Protein N6-(lipoyl)lysine + AMP + Diphosphate (R11143, EC 6.3.1.20). Catalysed by lipoate---protein ligase: AB5L97_09330.
- Isomaltose <=> D-Glucose. Isomaltose + H2O <=> alpha-D-Glucose + D-Glucose (R01718, EC 3.2.1.10). Catalysed by oligo-1,6-glucosidase: AB5L97_05380.
- (R)-Lipoate <=> Lipoylprotein. ATP + (R)-Lipoate + Glycine cleavage system H <=> Lipoylprotein + AMP + Diphosphate (R12433, EC 6.3.1.20). Catalysed by lipoate---protein ligase: AB5L97_09330.
- Dihydrolipoate <=> Dihydrolipoyl-AMP. ATP + Dihydrolipoate <=> Dihydrolipoyl-AMP + Diphosphate (R12434). Catalysed by lipoate---protein ligase: AB5L97_09330.
- Daidzin <=> Daidzein. Daidzin + H2O <=> Daidzein + beta-D-Glucose (R13051, EC 3.2.1.21). Catalysed by beta-glucosidase: AB5L97_13865.
- 2-Aminoethylphosphonate <=> Phosphonoacetaldehyde. 2-Aminoethylphosphonate + Oxygen + H2O <=> Phosphonoacetaldehyde + Ammonia + Hydrogen peroxide (R13389, EC 1.5.3.27). Catalysed by 2-(methylaminoethyl)phosphonate oxidase: AB5L97_18145.
- Acyl-[acyl-carrier protein] + Malonyl-[acyl-carrier protein] <=> 3-Oxoacyl-[acyl-carrier protein] + CO2 + Acyl-carrier protein (R02768, EC 2.3.1.179). Catalysed by 3-oxoacyl-[acyl-carrier-protein] synthase II: AB5L97_07780, fabF, AB5L97_17845.

[Other genes on the map]
- atpB (AB5L97_11750): (GenBank) F0F1 ATP synthase subunit [K02108]
- atpE (AB5L97_11745): (GenBank) ATP synthase F0 subunit [K02110]
- atpA (AB5L97_11730): (GenBank) F0F1 ATP synthase subunit alpha [K02111; EC 7.1.2.2, 7.2.2.1]
- atpD (AB5L97_11720): (GenBank) F0F1 ATP synthase subunit beta [K02112; EC 7.1.2.2, 7.2.2.1]
- AB5L97_11735: F0F1 ATP synthase subunit delta [K02113]
- AB5L97_11715: F0F1 ATP synthase subunit epsilon [K02114]
- AB5L97_11725: F0F1 ATP synthase subunit gamma [K02115]
- ctaD (AB5L97_09760): (GenBank) cytochrome c oxidase subunit I [K02274; EC 7.1.1.9]
- coxB (AB5L97_09765): (GenBank) cytochrome c oxidase subunit II [K02275; EC 7.1.1.9]
- AB5L97_09730: heme-copper oxidase subunit III [K02276; EC 7.1.1.9]
- nagB (AB5L97_05245): (GenBank) glucosamine-6-phosphate deaminase [K02564; EC 3.5.99.6]
- nagB (AB5L97_11645): (GenBank) glucosamine-6-phosphate deaminase [K02564; EC 3.5.99.6]
- AB5L97_08230: peptidoglycan D,D-transpeptidase FtsI family protein [K03587; EC 3.4.16.4]
- AB5L97_06170: NAD(P)/FAD-dependent oxidoreductase [K03885; EC 1.6.5.9]
- AB5L97_07715: NAD(P)/FAD-dependent oxidoreductase [K03885; EC 1.6.5.9]
- AB5L97_16115: NAD(P)/FAD-dependent oxidoreductase [K03885; EC 1.6.5.9]
- AB5L97_18500: cytochrome b N-terminal domain-containing protein [K03887; EC 7.1.1.8]
- AB5L97_09735: c-type cytochrome [K03889; EC 7.1.1.8]
- AB5L97_09740: Rieske 2Fe-2S domain-containing protein [K03890; EC 7.1.1.8]
- AB5L97_09745: cytochrome bc complex cytochrome b subunit [K03891; EC 7.1.1.8]
- AB5L97_00675: peptidoglycan D,D-transpeptidase FtsI family protein [K05364]
- AB5L97_01195: D-alanyl-D-alanine carboxypeptidase [K07259; EC 3.4.16.4, 3.4.21.-]
- AB5L97_13565: D-alanyl-D-alanine carboxypeptidase family protein [K07260; EC 3.4.17.14]
- AB5L97_06635: glycosyltransferase family 39 protein [K14340; EC 2.4.1.-]
- AB5L97_12205: glycosyltransferase family 39 protein [K14340; EC 2.4.1.-]
- AB5L97_13510: glycosyltransferase family 39 protein [K14340; EC 2.4.1.-]
- AB5L97_05735: aminomethyl transferase family protein [K15066; EC 2.1.1.341]
- AB5L97_05740: aminomethyl transferase family protein [K15066; EC 2.1.1.341]
- AB5L97_05760: aminomethyl transferase family protein [K15066; EC 2.1.1.341]
- AB5L97_09755: cytochrome c oxidase subunit 4 [K27109; EC 7.1.1.9]

[Modules complete in this genome]
- Valine/isoleucine biosynthesis, pyruvate => valine / 2-oxobutanoate => isoleucine (M00019)
- Serine biosynthesis, glycerate-3P => serine (M00020)
- Cysteine biosynthesis, serine => cysteine (M00021)
- Shikimate pathway, phosphoenolpyruvate + erythrose-4P => chorismate (M00022)
- GABA (gamma-Aminobutyrate) shunt (M00027)
- Tetrahydrofolate biosynthesis, GTP => THF (M00126)
- C10-C20 isoprenoid biosynthesis, bacteria (M00364)
- C10-C20 isoprenoid biosynthesis, archaea (M00365)
- Histidine biosynthesis, PRPP => histidine (M00026)
- Ornithine biosynthesis, glutamate => ornithine (M00028)
- Methionine degradation (M00035)
- De novo purine biosynthesis, PRPP + glutamine => IMP (M00048)
- Adenine ribonucleotide biosynthesis, IMP => ADP,ATP (M00049)
- Guanine ribonucleotide biosynthesis, IMP => GDP,GTP (M00050)
- Pyrimidine ribonucleotide biosynthesis, UMP => UDP/UTP,CDP/CTP (M00052)
- Deoxyribonucleotide biosynthesis, ADP/GDP/CDP/UDP => dATP/dGTP/dCTP/dUTP (M00053)
- beta-Oxidation, acyl-CoA synthesis (M00086)
- Glucuronate degradation, glucuronate => pyruvate + glyceraldehyde-3P (M00061)
- C1-unit interconversion, prokaryotes (M00140)
- Formaldehyde assimilation, ribulose monophosphate pathway (M00345)
- Histidine degradation, histidine => N-formiminoglutamate => glutamate (M00045)
- Succinate dehydrogenase, prokaryotes (M00149)
- Citrate cycle, first carbon oxidation, oxaloacetate => 2-oxoglutarate (M00010)
- Citrate cycle, second carbon oxidation, 2-oxoglutarate => oxaloacetate (M00011)
- Glyoxylate cycle (M00012)
- Glycolysis, core module involving three-carbon compounds (M00002)
- Gluconeogenesis, oxaloacetate => fructose-6P (M00003)
- Pentose phosphate pathway (Pentose phosphate cycle) (M00004)
- PRPP biosynthesis, ribose-5P => PRPP (M00005)
- Pentose phosphate pathway, oxidative phase, glucose-6P => ribulose-5P (M00006)
- Glycolysis (Embden-Meyerhof pathway), glucose => pyruvate (M00001)
- NAD biosynthesis, aspartate => quinolinate => NAD (M00115)
- Pantothenate biosynthesis, valine/L-aspartate => pantothenate (M00119)
- Pentose phosphate pathway, non-oxidative phase, fructose-6P => ribose-5P (M00007)
- Citrate cycle (TCA cycle, Krebs cycle) (M00009)
- Proline biosynthesis, glutamate => proline (M00015)
- Lysine biosynthesis, succinyl-DAP pathway, aspartate => lysine (M00016)
- Threonine biosynthesis, aspartate => homoserine => threonine (M00018)
- Coenzyme A biosynthesis, pantothenate => CoA (M00120)
- C5 isoprenoid biosynthesis, non-mevalonate pathway (M00096)
- Cytochrome bc1 complex respiratory unit (M00151)
- Cytochrome c oxidase, prokaryotes (M00155)
- UDP-Glc biosynthesis, Glc => UDP-Glc (M00549)
- Betaine biosynthesis, choline => betaine (M00555)
- Glycine cleavage system (M00621)
- Galactose degradation, Leloir pathway, galactose => alpha-D-glucose-1P (M00632)
- UDP-Gal biosynthesis, Gal => UDP-Gal (M00554)
- Dissimilatory nitrate reduction, nitrate => ammonia (M00530)
- Benzoate degradation, benzoate => catechol / methylbenzoate => methylcatechol (M00551)
- Isoleucine biosynthesis, threonine => 2-oxobutanoate => isoleucine (M00570)
- F-type ATPase, prokaryotes and chloroplasts (M00157)
- Phosphate acetyltransferase-acetate kinase pathway, acetyl-CoA => acetate (M00579)
- Leucine biosynthesis, 2-oxoisovalerate => 2-oxoisocaproate (M00432)
- CAM (Crassulacean acid metabolism), dark (M00168)
- Pyruvate oxidation, pyruvate => acetyl-CoA (M00307)
- Arginine biosynthesis, ornithine => arginine (M00844)
- Siroheme biosynthesis, glutamyl-tRNA => siroheme (M00846)
- Glycogen degradation, glycogen => glucose-6P (M00855)
- dTDP-L-Rha biosynthesis, Glc-1P => dTDP-L-Rha (M00793)
- Lipoic acid biosynthesis, plants and bacteria, octanoyl-ACP => dihydrolipoyl-E2/H (M00881)
- Pyrimidine deoxyribonucleotide biosynthesis, UDP => dTTP (M00938)
- Proline degradation, proline => glutamate (M00970)
- UDP-GlcNAc biosynthesis, prokaryotes, Fru-6P => UDP-GlcNAc (M00909)
- Pyridoxal phosphate biosynthesis, R5P + glyceraldehyde-3P + glutamine => pyridoxal-P (M00916)
- UDP-MurNAc biosynthesis, Fru-6P => UDP-MurNAc (M00995)
- UDP-Galf biosynthesis, UDP-Glc => UDP-Galf (M01004)
- Methylcitrate cycle (M00982)
- GDP-Man biosynthesis, Fru-6P => GDP-Man (M01000)
